A KEGG organism pathway
Organism: Enterobacter sp. HK169 (Prokaryotes > Bacteria > Enterobacteria > Enterobacter)
The steps and any description are KEGG's general ones. This genome's genes are matched to them by orthology.
Only part of this genome's gene assignments is listed here.

Reaction sequence 1:
1. D-Galacturonate <=> D-Tagaturonate (R01983, EC 5.3.1.12). Catalysed by glucuronate isomerase: uxaC (EnteroDNA1_02197).
2. D-Tagaturonate => D-Altronate. D-Altronate + NAD+ <=> D-Tagaturonate + NADH + H+ (R02555, EC 1.1.1.58). Catalysed by tagaturonate reductase: uxaB (EnteroDNA1_00619).
3. D-Altronate => 2-Dehydro-3-deoxy-D-gluconate. D-Altronate <=> 2-Dehydro-3-deoxy-D-gluconate + H2O (R01540, EC 4.2.1.7). Catalysed by altronate hydrolase: uxaA (EnteroDNA1_02196).
4. 2-Dehydro-3-deoxy-D-gluconate <=> 2-Dehydro-3-deoxy-6-phospho-D-gluconate. ATP + 2-Dehydro-3-deoxy-D-gluconate <=> ADP + 2-Dehydro-3-deoxy-6-phospho-D-gluconate (R01541, EC 2.7.1.45). Catalysed by 2-dehydro-3-deoxygluconokinase: kdgK_2 (EnteroDNA1_02537).
5. 2-Dehydro-3-deoxy-6-phospho-D-gluconate <=> Pyruvate + D-Glyceraldehyde 3-phosphate. 2-Dehydro-3-deoxy-6-phospho-D-gluconate <=> D-Glyceraldehyde 3-phosphate + Pyruvate (R05605, EC 4.1.2.14). Catalysed by 2-dehydro-3-deoxyphosphogluconate aldolase / (4S)-4-hydroxy-2-oxoglutarate aldolase: eda (EnteroDNA1_01091).

Further reactions:
UDP-glucose <=> UDP-glucuronate. UDP-glucose + H2O + 2 NAD+ <=> UDP-glucuronate + 2 NADH + 2 H+ (R00286, EC 1.1.1.22). Catalysed by UDPglucose 6-dehydrogenase: ugd (EnteroDNA1_01282).
D-Xylulose <=> D-Xylulose 5-phosphate. ATP + D-Xylulose <=> ADP + D-Xylulose 5-phosphate (R01639, EC 2.7.1.17). Catalysed by xylulokinase: xylB (EnteroDNA1_02940).
Pectin => Pectate. Pectin + n H2O <=> n Methanol + Pectate (R02362, EC 3.1.1.11). Catalysed by pectinesterase: ybhC (EnteroDNA1_04053).
D-Glucuronate <=> D-Fructuronate (R01482, EC 5.3.1.12). Catalysed by glucuronate isomerase: uxaC.
D-Fructuronate <=> D-Mannonate. D-Mannonate + NAD+ <=> D-Fructuronate + NADH + H+ (R02454, EC 1.1.1.57). Catalysed by fructuronate reductase: por_1 (EnteroDNA1_00445).
L-Xylulose <=> L-Xylulose 1-phosphate. ATP + L-Xylulose <=> ADP + L-Xylulose 1-phosphate (R01902, EC 2.7.1.5). Catalysed by rhamnulokinase: rhaB (EnteroDNA1_02690).
L-Xylulose 1-phosphate <=> Glycerone phosphate + Glycolaldehyde (R01785, EC 4.1.2.19). Catalysed by rhamnulose-1-phosphate aldolase: rhaD (EnteroDNA1_02692).
D-Xylose <=> D-Xylulose (R01432, EC 5.3.1.5). Catalysed by xylose isomerase: xylA_1 (EnteroDNA1_02939).
2-Dehydro-3-deoxy-D-gluconate <=> (4S)-4,6-Dihydroxy-2,5-dioxohexanoate. 2-Dehydro-3-deoxy-D-gluconate + NAD+ <=> (4S)-4,6-Dihydroxy-2,5-dioxohexanoate + NADH + H+ (R01542, EC 1.1.1.127). Catalysed by 2-dehydro-3-deoxy-D-gluconate 5-dehydrogenase: kduD (EnteroDNA1_01974).
D-Ribulose <=> D-Ribulose 5-phosphate. ATP + D-Ribulose <=> ADP + D-Ribulose 5-phosphate (R01526, EC 2.7.1.16). Catalysed by L-ribulokinase: araB_2 (EnteroDNA1_03464).
L-Arabinose <=> L-Ribulose (R01761, EC 5.3.1.4). Catalysed by L-arabinose isomerase: araA (EnteroDNA1_03463).
L-Ribulose <=> L-Ribulose 5-phosphate. ATP + L-Ribulose <=> ADP + L-Ribulose 5-phosphate (R02439, EC 2.7.1.16). Catalysed by L-ribulokinase: araB_2.
L-Ribulose 5-phosphate <=> D-Xylulose 5-phosphate (R05850, EC 5.1.3.4). Catalysed by L-ribulose-5-phosphate 4-epimerase: araD (EnteroDNA1_03462).

The pathway described above: Pentose and glucuronate interconversions - Enterobacter sp. HK169
KEGG pathway enhk00040
Class: Metabolism > Carbohydrate metabolism

Modules complete in this genome:
Galacturonate degradation, bacteria, galacturonate => pyruvate + glyceraldehyde-3P (M00631)
